Cholesterol biosynthesis 3 (Kandustch-Russell pathway) in Homo sapiens
Subsystem of blankName (QuantitativeBiology/ai-hackathon-humangem), a genome-scale metabolic model of Homo sapiens. It holds 16 reactions and 9 genes.

1. lanosterol delta24-reductase (MAR01535), EC 1.3.1.72
   H+ + lanosterol + NADPH -> 24,25-dihydrolanosterol + NADP+  (cytosol)
   Genes: DHCR24

2. MAR01536, EC 1.14.13.70
   24,25-dihydrolanosterol + H+ + NADPH + O2 -> 4,4-dimethyl-14alpha-hydroxymethyl-5alpha-cholesta-8-en-3beta-ol + H2O + NADP+  (cytosol)
   Genes: CYP51A1

3. MAR01538, EC 1.14.13.70
   4,4-dimethyl-14alpha-hydroxymethyl-5alpha-cholesta-8-en-3beta-ol + H+ + NADPH + O2 -> 4,4-dimethyl-14alpha-formyl-5alpha-cholesta-8-en-3beta-ol + 2 H2O + NADP+  (cytosol)
   Genes: CYP51A1

4. MAR01539, EC 1.14.13.70
   4,4-dimethyl-14alpha-formyl-5alpha-cholesta-8-en-3beta-ol + NADPH + O2 -> 4,4-dimethyl-5alpha-cholesta-8,14-dien-3-beta-ol + formate + H2O + NADP+  (cytosol)
   Genes: CYP51A1

5. MAR01540, EC 1.3.1.70
   4,4-dimethyl-5alpha-cholesta-8,14-dien-3-beta-ol + H+ + NADPH -> 4,4-dimethyl-5alpha-cholesta-8-en-3-beta-ol + NADP+  (cytosol)
   Genes: LBR or TM7SF2
   Evidence: PMID 11111101

6. MAR01543, EC 1.14.13.72
   4,4-dimethyl-5alpha-cholesta-8-en-3-beta-ol + H+ + NADPH + O2 -> 4alpha-hydroxymethyl-4beta-methyl-5alpha-cholesta-8-en-3beta-ol + H2O + NADP+  (cytosol)
   Genes: MSMO1 or FAXDC2

7. MAR01544, EC 1.14.13.72
   4alpha-hydroxymethyl-4beta-methyl-5alpha-cholesta-8-en-3beta-ol + H+ + NADPH + O2 -> 4alpha-formyl-4beta-methyl-5alpha-cholesta-8-en-3beta-ol + 2 H2O + NADP+  (cytosol)
   Genes: MSMO1 or FAXDC2

8. MAR01545, EC 1.14.13.72
   4alpha-formyl-4beta-methyl-5alpha-cholesta-8-en-3beta-ol + H+ + NADPH + O2 -> 4alpha-carboxy-4beta-methyl-5alpha-cholesta-8-en-3beta-ol + H2O + NADP+  (cytosol)
   Genes: MSMO1 or FAXDC2

9. MAR01546, EC 1.1.1.170
   4alpha-carboxy-4beta-methyl-5alpha-cholesta-8-en-3beta-ol + NADP+ -> 4alpha-methyl-5alpha-cholesta-8-en-3-one + CO2 + H+ + NADPH  (cytosol)
   Genes: NSDHL

10. MAR01547, EC 1.1.1.270
   4alpha-methyl-5alpha-cholesta-8-en-3-one + H+ + NADPH -> 4alpha-methyl-cholesta-8-enol + NADP+  (cytosol)
   Genes: HSD17B7

11. MAR01548, EC 1.14.13.72
   4alpha-methyl-cholesta-8-enol + H+ + NADPH + O2 -> 4alpha-hydroxymethyl-5alpha-cholesta-8-en-3beta-ol + H2O + NADP+  (cytosol)
   Genes: MSMO1 or FAXDC2

12. MAR01549, EC 1.14.13.72
   4alpha-hydroxymethyl-5alpha-cholesta-8-en-3beta-ol + H+ + NADPH + O2 -> 4alpha-formyl-5alpha-cholesta-8-en-3beta-ol + 2 H2O + NADP+  (cytosol)
   Genes: MSMO1 or FAXDC2

13. MAR01550, EC 1.14.13.72
   4alpha-formyl-5alpha-cholesta-8-en-3beta-ol + H+ + NADPH + O2 -> 4alpha-carboxy-5alpha-cholesta-8-en-3beta-ol + H2O + NADP+  (cytosol)
   Genes: MSMO1 or FAXDC2

14. MAR01551, EC 1.1.1.170
   4alpha-carboxy-5alpha-cholesta-8-en-3beta-ol + NADP+ -> 5alpha-cholesta-8-en-3-one + CO2 + H+ + NADPH  (cytosol)
   Genes: NSDHL

15. MAR01552, EC 1.1.1.270
   5alpha-cholesta-8-en-3-one + H+ + NADPH -> cholestenol + NADP+  (cytosol)
   Genes: HSD17B7

16. 5alpha-Cholest-7-en-3beta-ol delta7-delta8-isomerase (MAR01553), EC 5.3.3.5
   cholestenol -> lathosterol  (cytosol)
   Genes: EBP
   Evidence: PMID 11111101, 12133002, 4475632, 5810070